Flagellar assembly - Helicobacter pylori G27
KEGG pathway hpg02040
Organism: Helicobacter pylori G27 (Prokaryotes > Bacteria > Campylobacterota > Helicobacter)
Derived from the reference map by orthology, which does not show that the pathway is active here.
Class: Cellular Processes > Cell motility

## Genes
  fliE (HPG27_1495): flagellar basal-body protein [K02408]
  fliF (HPG27_328): flagellar basal-body M-ring protein [K02409]
  fliG (HPG27_329): flagellar motor switch protein [K02410]
  fliH (HPG27_330): flagellar export protein [K02411]
  fliI (HPG27_1343): flagellum-specific ATP synthase [K02412; EC 7.4.2.8]
  HPG27_857: hypothetical protein [K02414]
  fliL (HPG27_765): putative flagellar biosynthesis protein [K02415]
  fliM (HPG27_397): flagellar motor switch protein [K02416]
  fliY-1 (HPG27_398): flagellar motor switch protein [K02417]
  fliY-2 (HPG27_543): flagellar switch protein [K02417]
  fliP (HPG27_642): flagellar biosynthetic protein [K02419]
  fliQ (HPG27_1342): flagellar biosynthetic protein [K02420]
  fliR (HPG27_158): flagellar biosynthetic protein [K02421]
  flhA (HPG27_387): flagellar biosynthesis protein [K02400]
  flhB (HPG27_727): flagellar biosynthetic protein [K02401]
  HPG27_1400: hypothetical protein [K02386]
  flgB (HPG27_1497): flagellar basal-body rod protein [K02387]
  flgC (HPG27_1496): flagellar basal-body rod protein [K02388]
  flgD (HPG27_858): hook assembly protein, flagella [K02389]
  flgE-1 (HPG27_824): flagellar hook protein [K02390]
  flgE-2 (HPG27_859): flagellar hook protein [K02390]
  flgG-1 (HPG27_337): flagellar basal-body rod protein [K02391]
  flgG-2 (HPG27_1523): flagellar basal-body rod protein [K02392]
  flgH (HPG27_306): flagellar basal-body L-ring protein [K02393]
  flgI (HPG27_226): flagellar basal-body P-ring protein [K02394]
  HPG27_225: hypothetical protein [K02395]
  flgK (HPG27_1064): flagellar hook-associated protein 1 [K02396]
  flgL (HPG27_274): putative flagellar-hook associated protein 3 [K02397]
  HPG27_795: hypothetical protein [K09860]
  flaB (HPG27_107): flagellin [K02406]
  flaA (HPG27_562): flagellin [K02406]
  fliD (HPG27_709): putative flagellar hook-associated protein 2 [K02407]
  fliS (HPG27_710): flagellar protein [K02422]
  motA (HPG27_771): flagellar motor rotation protein [K02556]
  motB (HPG27_772): flagellar motor rotation protein [K02557]
  HPG27_889: amino acid ABC transporter, periplasmic binding protein [K02424]
  rpoD (HPG27_81): RNA polymerase sigma-80 factor [K03086]
  rpoN (HPG27_670): RNA polymerase sigma-54 factor [K03092]
  fliA (HPG27_396): alternative transcription initiation factor, sigma-F [K02405]
